Pathway: Microbial metabolism in diverse environments - Gordonia sp. KTR9 (part 3 of 3)
KEGG pathway gor01120
Organism: Gordonia sp. KTR9 (Prokaryotes > Bacteria > Actinomycetota > Gordonia)
Projected from a reference pathway through KEGG orthologs, so not all of it need apply to this organism.

Further reactions
  3,4-Dihydroxy-9,10-secoandrosta-1,3,5(10)-triene-9,17-dione <=> 3-Hydroxy-5,9,17-trioxo-4,5:9,10-disecoandrosta-1(10),2-dien-4-oate. 3,4-Dihydroxy-9,10-secoandrosta-1,3,5(10)-triene-9,17-dione + Oxygen <=> 3-Hydroxy-5,9,17-trioxo-4,5:9,10-disecoandrosta-1(10),2-dien-4-oate (R04597, EC 1.13.11.25). Catalysed by 3,4-dihydroxy-9,10-secoandrosta-1,3,5(10)-triene-9,17-dione 4,5-dioxygenase: hsaC (KTR9_0821).
  3-[(3aS,4S,7aS)-7a-Methyl-1,5-dioxo-octahydro-1H-inden-4-yl]propanoate <=> 3-[(3aS,4S,7aS)-7a-Methyl-1,5-dioxo-octahydro-1H-inden-4-yl]propanoyl-CoA. ATP + 3-[(3aS,4S,7aS)-7a-Methyl-1,5-dioxo-octahydro-1H-inden-4-yl]propanoate + CoA <=> AMP + Diphosphate + 3-[(3aS,4S,7aS)-7a-Methyl-1,5-dioxo-octahydro-1H-inden-4-yl]propanoyl-CoA (R10769, EC 6.2.1.41). Catalysed by HIP---CoA ligase: fadD3 (KTR9_3925).
  3-[(3aS,4S,7aS)-7a-Methyl-1,5-dioxo-octahydro-1H-inden-4-yl]propanoyl-CoA <=> 3-[(3aS,4S,5R,7aS)-5-Hydroxy-7a-methyl-1-oxooctahydro-1H-inden-4-yl]propanoyl-CoA (R13475, EC 1.1.-.-). Catalysed by hydroxylacyl dehydrogenase: KTR9_3923.
  L-Rhamnose <=> L-Rhamnulose (R02437, EC 5.3.1.14). Catalysed by L-rhamnose isomerase / sugar isomerase: KTR9_1580.
  L-Rhamnulose <=> L-Rhamnulose 1-phosphate. ATP + L-Rhamnulose <=> ADP + L-Rhamnulose 1-phosphate (R03014, EC 2.7.1.5). Catalysed by rhamnulokinase: KTR9_1578.
  (S)-Lactate <=> Pyruvate. (S)-Lactate + NAD+ <=> Pyruvate + NADH + H+ (R00703, EC 1.1.1.27). Catalysed by L-lactate dehydrogenase: KTR9_0979.
  (4R,7R)-4-Isopropenyl-7-methyl-2-oxo-oxepanone <=> (3R)-6-Hydroxy-3-isopropenyl-heptanoate. (4R,7R)-4-Isopropenyl-7-methyl-2-oxo-oxepanone + H2O <=> (3R)-6-Hydroxy-3-isopropenyl-heptanoate (R06390, EC 3.1.1.83). Catalysed by epsilon-lactone hydrolase: KTR9_3184.
  epsilon-Caprolactone <=> 6-Hydroxyhexanoic acid. epsilon-Caprolactone + H2O <=> 6-Hydroxyhexanoic acid (R03751, EC 3.1.1.17, 3.1.1.83). Catalysed by gluconolactonase: KTR9_4361; epsilon-lactone hydrolase: KTR9_3184.
  N-Succinyl-LL-2,6-diaminoheptanedioate <=> LL-2,6-Diaminoheptanedioate. N-Succinyl-LL-2,6-diaminoheptanedioate + H2O <=> Succinate + LL-2,6-Diaminoheptanedioate (R02734, EC 3.5.1.18). Catalysed by succinyl-diaminopimelate desuccinylase: KTR9_3355.
  LL-2,6-Diaminoheptanedioate <=> meso-2,6-Diaminoheptanedioate (R02735, EC 5.1.1.7). Catalysed by diaminopimelate epimerase: KTR9_2130.
  meso-2,6-Diaminoheptanedioate <=> L-Lysine. meso-2,6-Diaminoheptanedioate <=> L-Lysine + CO2 (R00451, EC 4.1.1.20). Catalysed by diaminopimelate decarboxylase: KTR9_1847.
  L-Fuculose 1-phosphate <=> (S)-Lactaldehyde + Glycerone phosphate. L-Fuculose 1-phosphate <=> Glycerone phosphate + (S)-Lactaldehyde (R02262, EC 4.1.2.17). Catalysed by L-fuculose-phosphate aldolase: KTR9_0346.
  D-Fructose <=> D-Fructose 1-phosphate. Protein N(pi)-phospho-L-histidine + D-Fructose <=> Protein histidine + D-Fructose 1-phosphate (R03232, EC 2.7.1.202). Catalysed by fructose PTS system EIIBC or EIIC component: KTR9_2133.
  2-Carboxy-2,5-dihydro-5-oxofuran-2-acetate <=> 3-Carboxy-cis,cis-muconate (R03307, EC 5.5.1.2). Catalysed by 3-carboxy-cis,cis-muconate cycloisomerase: KTR9_3207.
  2-Carboxy-2,5-dihydro-5-oxofuran-2-acetate <=> 2-Oxo-2,3-dihydrofuran-5-acetate. 2-Carboxy-2,5-dihydro-5-oxofuran-2-acetate <=> 2-Oxo-2,3-dihydrofuran-5-acetate + CO2 (R03470, EC 4.1.1.44). Catalysed by 4-carboxymuconolactone decarboxylase: KTR9_3208, KTR9_3790.
  D-Allose 6-phosphate <=> D-Allulose 6-phosphate (R09030, EC 5.3.1.6). Catalysed by ribose 5-phosphate isomerase B: KTR9_1971.
  3-Hydroxy-3-(4-methylpent-3-en-1-yl)glutaryl-CoA <=> 7-Methyl-3-oxo-6-octenoyl-CoA. 3-Hydroxy-3-(4-methylpent-3-en-1-yl)glutaryl-CoA <=> 7-Methyl-3-oxo-6-octenoyl-CoA + Acetate (R08090, EC 4.1.3.4). Catalysed by hydroxymethylglutaryl-CoA lyase: KTR9_2735.
  7-Methyl-3-oxo-6-octenoyl-CoA <=> 5-Methylhex-4-enoyl-CoA + Acetyl-CoA. 7-Methyl-3-oxo-6-octenoyl-CoA + CoA <=> 5-Methylhex-4-enoyl-CoA + Acetyl-CoA (R08091, EC 2.3.1.16). Catalysed by acetyl-CoA acyltransferase: fadA5, fadA6, KTR9_0376, KTR9_1437, KTR9_1550, KTR9_2584, KTR9_2791.
  (2E)-5-Methylhexa-2,4-dienoyl-CoA <=> 3-Hydroxy-5-methylhex-4-enoyl-CoA. (2E)-5-Methylhexa-2,4-dienoyl-CoA + H2O <=> 3-Hydroxy-5-methylhex-4-enoyl-CoA (R08093, EC 4.2.1.17). Catalysed by enoyl-CoA hydratase: KTR9_0809, KTR9_3312, KTR9_4097; 3-hydroxyacyl-CoA dehydrogenase / enoyl-CoA hydratase / 3-hydroxybutyryl-CoA epimerase: KTR9_4411.
  3-Hydroxy-5-methylhex-4-enoyl-CoA <=> 5-Methyl-3-oxo-4-hexenoyl-CoA. 3-Hydroxy-5-methylhex-4-enoyl-CoA + NAD+ <=> 5-Methyl-3-oxo-4-hexenoyl-CoA + NADH + H+ (R08094, EC 1.1.1.35). Catalysed by 3-hydroxyacyl-CoA dehydrogenase / enoyl-CoA hydratase / 3-hydroxybutyryl-CoA epimerase: KTR9_4411.
  5-Methyl-3-oxo-4-hexenoyl-CoA <=> 3-Methylcrotonyl-CoA. 5-Methyl-3-oxo-4-hexenoyl-CoA + CoA <=> 3-Methylcrotonyl-CoA + Acetyl-CoA (R08095, EC 2.3.1.16). Catalysed by acetyl-CoA acyltransferase: fadA5, fadA6, KTR9_0376, KTR9_1437, KTR9_1550, KTR9_2584, KTR9_2791.
  O-Phospho-L-serine <=> 3-Phosphonooxypyruvate. O-Phospho-L-serine + 2-Oxoglutarate <=> 3-Phosphonooxypyruvate + L-Glutamate (R04173, EC 2.6.1.52). Catalysed by phosphoserine aminotransferase: KTR9_1162.
  2,3,4,5-Tetrahydrodipicolinate <=> (2S,4S)-4-Hydroxy-2,3,4,5-tetrahydrodipicolinate. 2,3,4,5-Tetrahydrodipicolinate + NAD+ + H2O <=> (2S,4S)-4-Hydroxy-2,3,4,5-tetrahydrodipicolinate + NADH + H+ (R04198, EC 1.17.1.8). Catalysed by 4-hydroxy-tetrahydrodipicolinate reductase: KTR9_2093, KTR9_4197.
  2,3,4,5-Tetrahydrodipicolinate <=> (2S,4S)-4-Hydroxy-2,3,4,5-tetrahydrodipicolinate. 2,3,4,5-Tetrahydrodipicolinate + NADP+ + H2O <=> (2S,4S)-4-Hydroxy-2,3,4,5-tetrahydrodipicolinate + NADPH + H+ (R04199, EC 1.17.1.8). Catalysed by 4-hydroxy-tetrahydrodipicolinate reductase: KTR9_2093, KTR9_4197.
  Protoanemonin <=> cis-Acetylacrylate. Protoanemonin + H2O <=> cis-Acetylacrylate (R05510, EC 3.1.1.45). Catalysed by carboxymethylenebutenolidase: KTR9_4501.
  2,3,4,5-Tetrahydrodipicolinate <=> N-Succinyl-2-L-amino-6-oxoheptanedioate. Succinyl-CoA + 2,3,4,5-Tetrahydrodipicolinate + H2O <=> CoA + N-Succinyl-2-L-amino-6-oxoheptanedioate (R04365, EC 2.3.1.117). Catalysed by 2,3,4,5-tetrahydropyridine-2,6-dicarboxylate N-succinyltransferase: KTR9_3357.
  N-Succinyl-LL-2,6-diaminoheptanedioate <=> N-Succinyl-2-L-amino-6-oxoheptanedioate. N-Succinyl-LL-2,6-diaminoheptanedioate + 2-Oxoglutarate <=> N-Succinyl-2-L-amino-6-oxoheptanedioate + L-Glutamate (R04475, EC 2.6.1.17). Catalysed by acetylornithine/N-succinyldiaminopimelate aminotransferase: KTR9_2714; N-succinyldiaminopimelate aminotransferase: KTR9_1102.
  4-Carboxy-4-hydroxy-2-oxoadipate <=> (1E,3E)-4-Hydroxybuta-1,3-diene-1,2,4-tricarboxylate. 4-Carboxy-4-hydroxy-2-oxoadipate <=> (1E)-4-Oxobut-1-ene-1,2,4-tricarboxylate + H2O (R04478, EC 4.2.1.83). Catalysed by 4-oxalmesaconate hydratase: KTR9_0702.
  cis-4-Carboxymethylenebut-2-en-4-olide <=> 2-Maleylacetate. cis-4-Carboxymethylenebut-2-en-4-olide + H2O <=> 2-Maleylacetate (R03893, EC 3.1.1.45). Catalysed by carboxymethylenebutenolidase: KTR9_4501.
  Chloroacetaldehyde <=> Chloroacetic acid. Chloroacetaldehyde + NAD+ + H2O <=> Chloroacetic acid + NADH + H+ (R05286, EC 1.2.1.3). Catalysed by aldehyde dehydrogenase (NAD+): KTR9_0526, KTR9_0555, KTR9_0570, KTR9_0856, KTR9_1017, KTR9_1518, KTR9_2818, KTR9_2839, KTR9_2849, KTR9_3787, KTR9_4345.
  Chloroacetic acid <=> Glycolate. Chloroacetic acid + H2O <=> Glycolate + Hydrochloric acid (R05287, EC 3.8.1.2). Catalysed by 2-haloacid dehalogenase: KTR9_0403.
  trans-3-Chloro-2-propene-1-ol <=> trans-3-Chloroallyl aldehyde. trans-3-Chloro-2-propene-1-ol + NAD+ <=> trans-3-Chloroallyl aldehyde + NADH + H+ (R05233, EC 1.1.1.1). Catalysed by S-(hydroxymethyl)glutathione dehydrogenase / alcohol dehydrogenase: KTR9_3120; alcohol dehydrogenase, propanol-preferring: KTR9_2522, KTR9_4438.
  trans-3-Chloroallyl aldehyde <=> trans-3-Chloroacrylic acid. trans-3-Chloroallyl aldehyde + H2O <=> trans-3-Chloroacrylic acid + 2 H+ (R05237, EC 1.2.1.3). Catalysed by aldehyde dehydrogenase (NAD+): KTR9_0526, KTR9_0555, KTR9_0570, KTR9_0856, KTR9_1017, KTR9_1518, KTR9_2818, KTR9_2839, KTR9_2849, KTR9_3787, KTR9_4345.
  cis-3-Chloro-2-propene-1-ol <=> cis-3-Chloroallyl aldehyde. cis-3-Chloro-2-propene-1-ol + NAD+ <=> cis-3-Chloroallyl aldehyde + NADH + H+ (R05234, EC 1.1.1.1). Catalysed by S-(hydroxymethyl)glutathione dehydrogenase / alcohol dehydrogenase: KTR9_3120; alcohol dehydrogenase, propanol-preferring: KTR9_2522, KTR9_4438.
  cis-3-Chloroallyl aldehyde <=> cis-3-Chloroacrylic acid. cis-3-Chloroallyl aldehyde + H2O <=> cis-3-Chloroacrylic acid + 2 H+ (R05238, EC 1.2.1.3). Catalysed by aldehyde dehydrogenase (NAD+): KTR9_0526, KTR9_0555, KTR9_0570, KTR9_0856, KTR9_1017, KTR9_1518, KTR9_2818, KTR9_2839, KTR9_2849, KTR9_3787, KTR9_4345.
  Phenylacetaldehyde <=> Phenylacetic acid. Phenylacetaldehyde + NAD+ + H2O <=> Phenylacetic acid + NADH + H+ (R02536, EC 1.2.1.39). Catalysed by phenylacetaldehyde dehydrogenase: KTR9_3764.
  Benzoylacetyl-CoA <=> Benzoyl-CoA. Benzoylacetyl-CoA + CoA <=> Benzoyl-CoA + Acetyl-CoA (R05506, EC 2.3.1.16). Catalysed by acetyl-CoA acyltransferase: fadA5, fadA6, KTR9_0376, KTR9_1437, KTR9_1550, KTR9_2584, KTR9_2791.
  Phenylpropanoate <=> cis-3-(Carboxy-ethyl)-3,5-cyclo-hexadiene-1,2-diol. Phenylpropanoate + Oxygen + NADH + H+ <=> cis-3-(Carboxy-ethyl)-3,5-cyclo-hexadiene-1,2-diol + NAD+ (R06782, EC 1.14.12.19). Catalysed by 3-phenylpropionate/trans-cinnamate dioxygenase ferredoxin reductase component: KTR9_1267, KTR9_2843, KTR9_2918, KTR9_5381; 3-phenylpropionate/trans-cinnamate dioxygenase subunit alpha: KTR9_1265; 3-phenylpropionate/trans-cinnamate dioxygenase ferredoxin component: KTR9_1262.
  4-Chlorocatechol <=> 3-Chloro-cis,cis-muconate. 4-Chlorocatechol + Oxygen <=> 3-Chloro-cis,cis-muconate (R04258, EC 1.13.11.1). Catalysed by catechol 1,2-dioxygenase: KTR9_4085.
  cis-2-Chloro-4-carboxymethylenebut-2-en-1,4-olide <=> 2-Chloromaleylacetate. cis-2-Chloro-4-carboxymethylenebut-2-en-1,4-olide + H2O <=> 2-Chloromaleylacetate (R05511, EC 3.1.1.45). Catalysed by carboxymethylenebutenolidase: KTR9_4501.
  trans-4-Carboxymethylenebut-2-en-4-olide <=> 2-Maleylacetate. trans-4-Carboxymethylenebut-2-en-4-olide + H2O <=> 2-Maleylacetate (R06838, EC 3.1.1.45). Catalysed by carboxymethylenebutenolidase: KTR9_4501.
  Cyanuric acid <=> 1-Carboxybiuret. Cyanuric acid + H2O <=> 1-Carboxybiuret (R12332, EC 3.5.2.15). Catalysed by cyanuric acid amidohydrolase: KTR9_4373.
  Urea-1-carboxylate <=> CO2. Urea-1-carboxylate + H2O <=> 2 CO2 + 2 Ammonia (R00005, EC 3.5.1.54). Catalysed by allophanate hydrolase: KTR9_3137, KTR9_3822, KTR9_4376.
  Biuret <=> Urea-1-carboxylate. Biuret + H2O <=> Urea-1-carboxylate + Ammonia (R05563, EC 3.5.1.84). Catalysed by biuret amidohydrolase: KTR9_4266, KTR9_4374.
  (4S,7R)-4-Isopropenyl-7-methyl-2-oxo-oxepanone <=> (3S)-6-Hydroxy-3-isopropenyl-heptanoate. (4S,7R)-4-Isopropenyl-7-methyl-2-oxo-oxepanone + H2O <=> (3S)-6-Hydroxy-3-isopropenyl-heptanoate (R06392, EC 3.1.1.83). Catalysed by epsilon-lactone hydrolase: KTR9_3184.
  Limonene-1,2-epoxide <=> Limonene-1,2-diol. Limonene-1,2-epoxide + H2O <=> Limonene-1,2-diol (R05784, EC 3.3.2.8). Catalysed by limonene-1,2-epoxide hydrolase: KTR9_1457.
  2,5-Dichloro-carboxymethylenebut-2-en-4-olide <=> 2,5-Dichloro-4-oxohex-2-enedioate. 2,5-Dichloro-carboxymethylenebut-2-en-4-olide + H2O <=> 2,5-Dichloro-4-oxohex-2-enedioate (R06835, EC 3.1.1.45). Catalysed by carboxymethylenebutenolidase: KTR9_4501.
  4'-Hydroxyacetophenone <=> 4-Hydroxyphenyl acetate. 4'-Hydroxyacetophenone + NADPH + H+ + Oxygen <=> 4-Hydroxyphenyl acetate + NADP+ + H2O (R06892, EC 1.14.13.84). Catalysed by 4-hydroxyacetophenone monooxygenase: KTR9_0546, KTR9_2191, KTR9_3188.
  1-Hydroxymethylnaphthalene <=> 1-Naphthaldehyde. 1-Hydroxymethylnaphthalene + NAD+ <=> 1-Naphthaldehyde + NADH + H+ (R06917, EC 1.1.1.1). Catalysed by S-(hydroxymethyl)glutathione dehydrogenase / alcohol dehydrogenase: KTR9_3120; alcohol dehydrogenase, propanol-preferring: KTR9_2522, KTR9_4438.
  (2-Naphthyl)methanol <=> 2-Naphthaldehyde. (2-Naphthyl)methanol + NAD+ <=> 2-Naphthaldehyde + NADH + H+ (R06927, EC 1.1.1.1). Catalysed by S-(hydroxymethyl)glutathione dehydrogenase / alcohol dehydrogenase: KTR9_3120; alcohol dehydrogenase, propanol-preferring: KTR9_2522, KTR9_4438.
  2-Phenylacetamide <=> Phenylacetic acid. 2-Phenylacetamide + H2O <=> Phenylacetic acid + Ammonia (R02540, EC 3.5.1.4). Catalysed by amidase: KTR9_0589, KTR9_2538, KTR9_4537.
  Thiobenzamide <=> Thiobenzamide S-oxide. Thiobenzamide + Oxygen + NADPH + H+ <=> Thiobenzamide S-oxide + NADP+ + H2O (R07836, EC 1.14.13.-). Catalysed by monooxygenase: KTR9_2515.
  Thiobenzamide S-oxide <=> Thiobenzamide S,S-dioxide. Thiobenzamide S-oxide + NADPH + H+ + Oxygen <=> Thiobenzamide S,S-dioxide + NADP+ + H2O (R07837, EC 1.14.13.-). Catalysed by monooxygenase: KTR9_2515.
  Benzamide <=> Benzoate. Benzamide + H2O <=> Benzoate + Ammonia (R05590, EC 3.5.1.4). Catalysed by amidase: KTR9_0589, KTR9_2538, KTR9_4537.
  Links (R)-(+)-Citronellal and Citronellate. (R)-(+)-Citronellal + NAD+ + H2O <=> Citronellate + NADH + H+ (R08087, EC 1.2.1.-). Catalysed by citronellol/citronellal dehydrogenase: KTR9_2833.
  Links (S)-(-)-Citronellal and Citronellate. (S)-(-)-Citronellal + NAD+ + H2O <=> Citronellate + NADH + H+ (R08096, EC 1.2.1.-). Catalysed by citronellol/citronellal dehydrogenase: KTR9_2833.
  2-Fluorobenzoate <=> 2-Fluorocyclohexadiene-cis,cis-1,2-diol-1-carboxylate. 2-Fluorobenzoate + NADH + H+ + Oxygen <=> 2-Fluorocyclohexadiene-cis,cis-1,2-diol-1-carboxylate + NAD+ (R08100, EC 1.14.12.10). Catalysed by benzoate/toluate 1,2-dioxygenase subunit alpha: KTR9_4088; benzoate/toluate 1,2-dioxygenase subunit beta: KTR9_4089; benzoate/toluate 1,2-dioxygenase reductase component: KTR9_4090.
  2-Fluorobenzoate <=> 6-Fluorocyclohexadiene-cis,cis-1,2-diol-1-carboxylate. 2-Fluorobenzoate + NADH + H+ + Oxygen <=> 6-Fluorocyclohexadiene-cis,cis-1,2-diol-1-carboxylate + NAD+ (R08101, EC 1.14.12.10). Catalysed by benzoate/toluate 1,2-dioxygenase subunit alpha: KTR9_4088; benzoate/toluate 1,2-dioxygenase subunit beta: KTR9_4089; benzoate/toluate 1,2-dioxygenase reductase component: KTR9_4090.
  3-Fluorocatechol <=> 2-Fluoro-cis,cis-muconate. 3-Fluorocatechol + Oxygen <=> 2-Fluoro-cis,cis-muconate (R08114, EC 1.13.11.1). Catalysed by catechol 1,2-dioxygenase: KTR9_4085.
  5-Fluoromuconolactone <=> 2-Maleylacetate. 5-Fluoromuconolactone + H2O <=> 2-Maleylacetate + Hydrofluoric acid (R08120, EC 3.1.1.45). Catalysed by carboxymethylenebutenolidase: KTR9_4501.
  4-Fluorocatechol <=> 3-Fluoro-cis,cis-muconate. 4-Fluorocatechol + Oxygen <=> 3-Fluoro-cis,cis-muconate (R08115, EC 1.13.11.1). Catalysed by catechol 1,2-dioxygenase: KTR9_4085.
  4-Fluoromuconolactone <=> 2-Maleylacetate. 4-Fluoromuconolactone + H2O <=> 2-Maleylacetate + Hydrofluoric acid (R08121, EC 3.1.1.45). Catalysed by carboxymethylenebutenolidase: KTR9_4501.
  3-Fluorobenzoate <=> 3-Fluorocyclohexadiene-cis,cis-1,2-diol-1-carboxylate. 3-Fluorobenzoate + NADH + Oxygen + H+ <=> 3-Fluorocyclohexadiene-cis,cis-1,2-diol-1-carboxylate + NAD+ (R08108, EC 1.14.12.10). Catalysed by benzoate/toluate 1,2-dioxygenase subunit alpha: KTR9_4088; benzoate/toluate 1,2-dioxygenase subunit beta: KTR9_4089; benzoate/toluate 1,2-dioxygenase reductase component: KTR9_4090.
  3-Fluorobenzoate <=> 5-Fluorocyclohexadiene-cis,cis-1,2-diol-1-carboxylate. 3-Fluorobenzoate + NADH + H+ + Oxygen <=> 5-Fluorocyclohexadiene-cis,cis-1,2-diol-1-carboxylate + NAD+ (R08109, EC 1.14.12.10). Catalysed by benzoate/toluate 1,2-dioxygenase subunit alpha: KTR9_4088; benzoate/toluate 1,2-dioxygenase subunit beta: KTR9_4089; benzoate/toluate 1,2-dioxygenase reductase component: KTR9_4090.
  4-Fluorobenzoate <=> 4-Fluorocyclohexadiene-cis,cis-1,2-diol-1-carboxylate. 4-Fluorobenzoate + NADH + H+ + Oxygen <=> 4-Fluorocyclohexadiene-cis,cis-1,2-diol-1-carboxylate + NAD+ (R08110, EC 1.14.12.10). Catalysed by benzoate/toluate 1,2-dioxygenase subunit alpha: KTR9_4088; benzoate/toluate 1,2-dioxygenase subunit beta: KTR9_4089; benzoate/toluate 1,2-dioxygenase reductase component: KTR9_4090.
  Tetrachlorocatechol <=> Tetrachloro-cis,cis-muconate. Tetrachlorocatechol + Oxygen <=> Tetrachloro-cis,cis-muconate (R09134, EC 1.13.11.1). Catalysed by catechol 1,2-dioxygenase: KTR9_4085.
  2,3,5-Trichlorodienelactone <=> 2,3,5-Trichloromaleylacetate. 2,3,5-Trichlorodienelactone + H2O <=> 2,3,5-Trichloromaleylacetate (R09136, EC 3.1.1.45). Catalysed by carboxymethylenebutenolidase: KTR9_4501.
  3-Chloro-2-methyldienelactone <=> 3-Chloro-2-methylmaleylacetate. 3-Chloro-2-methyldienelactone + H2O <=> 3-Chloro-2-methylmaleylacetate (R09220, EC 3.1.1.45). Catalysed by carboxymethylenebutenolidase: KTR9_4501.
  2-Chloro-5-methyl-cis-dienelactone <=> 2-Chloro-5-methylmaleylacetate. 2-Chloro-5-methyl-cis-dienelactone + H2O <=> 2-Chloro-5-methylmaleylacetate (R09222, EC 3.1.1.45). Catalysed by carboxymethylenebutenolidase: KTR9_4501.
  (4S)-Limonene-1,2-epoxide <=> (1R,2R,4S)-Limonene-1,2-diol. (4S)-Limonene-1,2-epoxide + H2O <=> (1R,2R,4S)-Limonene-1,2-diol (R09387, EC 3.3.2.8). Catalysed by limonene-1,2-epoxide hydrolase: KTR9_1457.
  5-Androstene-3,17-dione <=> Androstenedione (R09955, EC 5.3.3.1). Catalysed by steroid Delta-isomerase: KTR9_3901, KTR9_4702.
  Links beta-Citronellol and (R)-(+)-Citronellal. beta-Citronellol + NAD+ <=> (R)-(+)-Citronellal + NADH + H+ (R10125, EC 1.1.1.-). Catalysed by citronellol/citronellal dehydrogenase: KTR9_2833.
  Links (-)-Citronellol and (S)-(-)-Citronellal. (-)-Citronellol + NAD+ <=> (S)-(-)-Citronellal + NADH + H+ (R10126, EC 1.1.1.-). Catalysed by citronellol/citronellal dehydrogenase: KTR9_2833.
  Methanesulfonic acid <=> Sulfite. Methanesulfonic acid + Reduced FMN + Oxygen <=> FMN + Sulfite + H2O + Formaldehyde (R10206, EC 1.14.14.34, 1.14.14.5). Catalysed by FMN reductase: KTR9_3692, KTR9_4066; alkanesulfonate monooxygenase: KTR9_1499, KTR9_3453.
  o-Methoxyphenol <=> Catechol. o-Methoxyphenol + [Reduced NADPH---hemoprotein reductase] + Oxygen <=> Catechol + [Oxidized NADPH---hemoprotein reductase] + Formaldehyde + H2O (R12301, EC 1.14.14.-). Catalysed by aromatic O-demethylase, cytochrome P450 subunit: KTR9_0052; aromatic O-demethylase, reductase subunit: KTR9_0051.
  2-Aminoethylphosphonate <=> Phosphonoacetaldehyde. 2-Aminoethylphosphonate + Oxygen + H2O <=> Phosphonoacetaldehyde + Ammonia + Hydrogen peroxide (R13389, EC 1.5.3.27). Catalysed by 2-(methylaminoethyl)phosphonate oxidase: KTR9_0462.
  3,24-Dioxocholest-4-en-26-oyl-CoA <=> 3-Oxochol-4-en-24-oyl-CoA. 3,24-Dioxocholest-4-en-26-oyl-CoA + CoA <=> 3-Oxochol-4-en-24-oyl-CoA + Propanoyl-CoA (R13467, EC 2.3.1.16). Catalysed by acetyl-CoA acyltransferase: fadA5, fadA6, KTR9_0376, KTR9_1437, KTR9_1550, KTR9_2584, KTR9_2791.
  3-Oxochol-4-en-24-oyl-CoA <=> 3-Oxochol-4,22-dien-24-oyl-CoA. 3-Oxochol-4-en-24-oyl-CoA + Acceptor <=> 3-Oxochol-4,22-dien-24-oyl-CoA + Reduced acceptor (R13468, EC 1.3.99.-). Catalysed by 3-oxochol-4-en-24-oyl-CoA dehydrogenase: fadE34 (KTR9_0789).
  (22S)-Hydroxy-3-oxochol-4-en-24-oyl-CoA <=> 3,22-Dioxochol-4-en-24-oyl-CoA. (22S)-Hydroxy-3-oxochol-4-en-24-oyl-CoA + NAD+ <=> 3,22-Dioxochol-4-en-24-oyl-CoA + NADH + H+ (R13470, EC 1.1.1.-). Catalysed by (22S)-hydroxy-3-oxochol-4-en-24-oyl-CoA dehydrogenase: hsd4A (KTR9_3884).
  3,22-Dioxochol-4-en-24-oyl-CoA <=> 3-Oxopregnene-20-carboxyl-CoA. 3,22-Dioxochol-4-en-24-oyl-CoA + CoA <=> 3-Oxopregnene-20-carboxyl-CoA + Acetyl-CoA (R13471, EC 2.3.1.16). Catalysed by acetyl-CoA acyltransferase: fadA5, fadA6, KTR9_0376, KTR9_1437, KTR9_1550, KTR9_2584, KTR9_2791.
  3-Oxo-4,17-pregnadiene-20-carboxyl-CoA <=> 17-Hydroxy-3-oxo-4-pregnene-20-carboxyl-CoA. 3-Oxo-4,17-pregnadiene-20-carboxyl-CoA + H2O <=> 17-Hydroxy-3-oxo-4-pregnene-20-carboxyl-CoA (R13473, EC 4.2.1.-). Catalysed by 3-oxo-4,17-pregnadiene-20-carboxyl-CoA hydratase alpha subunit: KTR9_0792; 3-oxo-4,17-pregnadiene-20-carboxyl-CoA hydratase beta subunit: KTR9_0793.
  17-Hydroxy-3-oxo-4-pregnene-20-carboxyl-CoA <=> Androstenedione. 17-Hydroxy-3-oxo-4-pregnene-20-carboxyl-CoA <=> Androstenedione + Propanoyl-CoA (R13474, EC 4.1.3.-). Catalysed by 17-hydroxy-3-oxo-4-pregnene-20-carboxyl-CoA lyase: ltp2 (KTR9_0794).
  (2E)-3-[(3aS,4S,5R,7aS)-5-Hydroxy-7a-methyl-1-oxooctahydro-1H-inden-4-yl]prop-2-enoyl-CoA <=> 3-[(3aS,4S,5R,7aS)-5-Hydroxy-7a-methyl-1-oxooctahydro-1H-inden-4-yl]-3-hydroxypropanoyl-CoA. (2E)-3-[(3aS,4S,5R,7aS)-5-Hydroxy-7a-methyl-1-oxooctahydro-1H-inden-4-yl]prop-2-enoyl-CoA + H2O <=> 3-[(3aS,4S,5R,7aS)-5-Hydroxy-7a-methyl-1-oxooctahydro-1H-inden-4-yl]-3-hydroxypropanoyl-CoA (R13477, EC 4.2.1.-). Catalysed by enoyl-CoA hydratase: KTR9_0643.
  3-[(3aS,4S,5R,7aS)-5-Hydroxy-7a-methyl-1-oxooctahydro-1H-inden-4-yl]-3-oxopropanoyl-CoA <=> (3aS,4S,5R,7aS)-5-Hydroxy-7a-methyl-1-oxooctahydro-1H-indene-4-carboxyl-CoA + Acetyl-CoA. 3-[(3aS,4S,5R,7aS)-5-Hydroxy-7a-methyl-1-oxooctahydro-1H-inden-4-yl]-3-oxopropanoyl-CoA + CoA <=> (3aS,4S,5R,7aS)-5-Hydroxy-7a-methyl-1-oxooctahydro-1H-indene-4-carboxyl-CoA + Acetyl-CoA (R13479, EC 2.3.1.16). Catalysed by acetyl-CoA acyltransferase: fadA5, fadA6, KTR9_0376, KTR9_1437, KTR9_1550, KTR9_2584, KTR9_2791.
  (3aS,4S,5R,7aS)-5-Hydroxy-7a-methyl-1-oxooctahydro-1H-indene-4-carboxyl-CoA <=> (7aS)-7a-Methyl-1,5-dioxo-2,3,5,6,7,7a-hexahydro-1H-indene-4-carboxyl-CoA (R13480). Catalysed by hydroxylacyl dehydrogenase: KTR9_3923; acyl-CoA dehydrogenase: KTR9_3916.
  (3R)-2-(2-carboxyethyl)-3-methyl-6-oxocyclohex-1-ene-1-carboxyl-CoA <=> 9-Carboxy-6-methyl-3,7-dioxononanoyl-CoA. (3R)-2-(2-carboxyethyl)-3-methyl-6-oxocyclohex-1-ene-1-carboxyl-CoA + H2O <=> 9-Carboxy-6-methyl-3,7-dioxononanoyl-CoA (R13482, EC 4.1.-.-). Catalysed by COCHEA-CoA hydrolase alpha subunit: ipdA (KTR9_3914); COCHEA-CoA hydrolase beta subunit: ipdB (KTR9_3915).
  9-Carboxy-6-methyl-3,7-dioxononanoyl-CoA <=> 7-Carboxy-4-methyl-5-oxoheptanoyl-CoA. 9-Carboxy-6-methyl-3,7-dioxononanoyl-CoA + CoA <=> 7-Carboxy-4-methyl-5-oxoheptanoyl-CoA + Acetyl-CoA (R13483, EC 2.3.1.16). Catalysed by acetyl-CoA acyltransferase: fadA5, fadA6, KTR9_0376, KTR9_1437, KTR9_1550, KTR9_2584, KTR9_2791.
  Guanidine <=> Carboxyguanidine. ATP + Guanidine + HCO3- <=> ADP + Orthophosphate + Carboxyguanidine (R13626, EC 6.3.4.26). Catalysed by urea/guanidine carboxylase: KTR9_3823.
  Carboxyguanidine <=> Urea-1-carboxylate. Carboxyguanidine + H2O <=> Urea-1-carboxylate + Ammonia (R13628, EC 3.5.1.140). Catalysed by carboxyguanidine deiminase: KTR9_3826; carboxyguanidine deiminase: KTR9_3825.
  Triuret <=> 1-Carboxybiuret. Triuret + H2O <=> 1-Carboxybiuret + Ammonia (R13636, EC 3.5.2.-). Catalysed by triuret hydrolase: KTR9_3136.

Other genes on the map
  KTR9_0549: putative acyl-CoA transferases/carnitine dehydratase [K01796; EC 5.1.99.4]
  KTR9_2195: putative acyl-CoA transferases/carnitine dehydratase [K01796; EC 5.1.99.4]
  KTR9_3734: putative acyl-CoA transferases / carnitine dehydratase [K01796; EC 5.1.99.4]
  KTR9_5379: Ferredoxin [K04755]
  KTR9_0252: Coenzyme F420-dependent N5,N10-methylene tetrahydromethanopterin reductase-related flavin-dependent oxidoreductase [K17228; EC 1.14.14.35]
  KTR9_1500: Coenzyme F420-dependent N5,N10-methylene tetrahydromethanopterin reductase-related flavin-dependent oxidoreductase [K17228; EC 1.14.14.35]
  fadE28 (KTR9_0790): Acyl-CoA dehydrogenase [K22821; EC 1.3.99.-]
  fadE29 (KTR9_0791): Acyl-CoA dehydrogenase [K22822; EC 1.3.99.-]
  hsd4B (KTR9_0801): 2-Enoyl acyl-CoA hydratase [K28218; EC 4.2.1.-]
  fadE33 (KTR9_0827): Acyl-CoA dehydrogenase [K28221; EC 1.3.99.-]
  fadE30 (KTR9_3924): Acyl-CoA dehydrogenase [K28222; EC 1.3.99.-]
  KTR9_3911: short-chain dehydorgenase/reductase SDR [K28225; EC 1.1.-.-]
  echA20 (KTR9_3913): Enoyl-CoA hydratase [K28227; EC 4.1.-.-]
  fadE31 (KTR9_0829): Acyl-CoA dehydrogenase [K28230; EC 1.3.99.-]
  fadE32 (KTR9_0828): Acyl-CoA dehydrogenase [K28231; EC 1.3.99.-]
  KTR9_0830: Enoyl-CoA hydratase/carnithine racemase [K28232; EC 4.2.1.-]

Modules complete in this genome
  Ectoine biosynthesis, aspartate => ectoine (M00033)
  Pentose phosphate pathway (Pentose phosphate cycle) (M00004)
  Pentose phosphate pathway, oxidative phase, glucose-6P => ribulose-5P (M00006)
  Pentose phosphate pathway, non-oxidative phase, fructose-6P => ribose-5P (M00007)
  Assimilatory sulfate reduction, sulfate => H2S (M00176)
  Phosphate acetyltransferase-acetate kinase pathway, acetyl-CoA => acetate (M00579)
  CAM (Crassulacean acid metabolism), dark (M00168)
